One subsystem of 1170318.3 (emmamglass/PATHGENN), a genome-scale metabolic model of Cutibacterium avidum 44067: 7 reactions and 5 genes.
The model file names no subsystems; reactions are grouped by the subsystem or pathway that their identifiers have in BiGG, VMH, KEGG or MetaCyc, so a group may be only a fragment of its pathway.
Identifiers like fmo:C4N19_07540 are KEGG genes, often of other species, which seem to stand in for this genome's matching genes.

- Inositol 1,3,4,5-tetrakisphosphate + H2O <=> Ins(1,4,5)P3 + Phosphate in the cytosol. Inositol-1,3,4,5-Tetrakisphosphate 3-Phosphatase (EC 3.1.3.62), encoded by fmo:C4N19_07540.
- Phytate + H2O <=> Inositol 1,2,4,5,6-pentakisphosphate + Phosphate in the cytosol. Myo-Inositol-Hexaphosphate 3-Phosphohydrolase (EC 3.1.3.62, 3.1.3.8), encoded by nsh:GXM_06899.
- scyllo-Inositol + NADP <=> 2-Inosose + NADPH + H+ in the cytosol. scyllo-inositol:NADP+ oxidoreductase (EC 1.1.1.-, 1.1.1.371), encoded by marb:CJ263_00335.
- (+)-chiro-inositol + NAD <=> (2R,3R,4S,5S,6R)-2,3,4,5,6-pentahydroxycyclohexanone + NADH + H+ in the cytosol. D-Chiro-Inositol:Nad+ Oxidoreductase (EC 1.1.1.18, 1.1.1.369), encoded by rhw:BFN03_04085.
- Inositol 1-phosphate + H2O => Phosphate + L-Inositol in the cytosol. 1D-myo-Inositol 1-phosphate phosphohydrolase (EC 3.1.3.25), encoded by rru:Rru_A1687.
- L-Inositol + CDP-diacylglycerol <=> 1-Phosphatidyl-myo-inositol + CMP + H+ in the cytosol. CDPdiacylglycerol:myo-inositol 3-phosphatidyltransferase (EC 2.7.8.11), no gene assigned.
- Inositol 4-phosphate + H2O => Phosphate + L-Inositol in the cytosol. 1D-myo-Inositol 4-phosphate phosphohydrolase (EC 3.1.3.25), encoded by rru:Rru_A1687.

Genes: fmo:C4N19_07540, nsh:GXM_06899, marb:CJ263_00335, rhw:BFN03_04085, rru:Rru_A1687

Subsystem: Inositol phosphate metabolism